Folate biosynthesis in an organism or community that the file does not name
Subsystem of Mycobacterium_SEED_model (GalanVE/MeIA_2025_Bioinformatica), a genome-scale metabolic model of an organism or community that the file does not name. It holds 15 reactions and 11 genes.
The model file names no subsystems; reactions are grouped by the subsystem or pathway that their identifiers have in BiGG, VMH, KEGG or MetaCyc, so a group may be only a fragment of its pathway.

1. 5 6 7 8 tetrahydrobiopterin NAD plus oxidoreductase (rxn01313_c0), EC 1.5.1.34, 1.6.99.7
   NADH + H+ + Dihydrobiopterin <-> NAD + Tetrahydrobiopterin  (cytosol_0)
   Genes: fig|6666666.1447716.peg.3367

2. 5 6 7 8 tetrahydrobiopterin NADP plus oxidoreductase (rxn01314_c0), EC 1.5.1.34
   NADPH + H+ + Dihydrobiopterin <-> NADP + Tetrahydrobiopterin  (cytosol_0)
   Genes: fig|6666666.1447716.peg.3367

3. chorismate:L-glutamine aminotransferase (rxn01257_c0), EC 2.6.1.85
   L-Glutamine + Chorismate <-> L-Glutamate + ADC  (cytosol_0)
   Genes: fig|6666666.1447716.peg.36 or fig|6666666.1447716.peg.36 or fig|6666666.1447716.peg.1140

4. 7,8-dihydropteroate:L-glutamate ligase (ADP-forming) (rxn01603_c0), EC 6.3.2.12, 6.3.2.17
   ATP + L-Glutamate + Dihydropteroate -> ADP + Phosphate + H+ + Dihydrofolate  (cytosol_0)
   Genes: fig|6666666.1447716.peg.1624 and fig|6666666.1447716.peg.1624

5. Tetrahydrofolate:L-glutamate gamma-ligase (ADP-forming) (rxn00689_c0), EC 6.3.2.17
   ATP + L-Glutamate + Tetrahydrofolate -> ADP + Phosphate + H+ + THF-L-glutamate  (cytosol_0)
   Genes: fig|6666666.1447716.peg.1624 and fig|6666666.1447716.peg.1624

6. 4-amino-4-deoxychorismate pyruvate-lyase (rxn03841_c0), EC 4.1.3.38
   ADC -> Pyruvate + H+ + ABEE  (cytosol_0)
   Genes: fig|6666666.1447716.peg.742

7. 2 amino 4 hydroxy 6 hydroxymethyl 7 8 dihydropteridine diphosphate 4 aminobenzoate 2 amino 4 hydroxydihydropteridine 6 methenyltransferase (rxn02201_c0), EC 2.5.1.15
   ABEE + 2-Amino-4-hydroxy-6-hydroxymethyl-7-8-dihydropteridinediphosphate -> PPi + H+ + Dihydropteroate  (cytosol_0)
   Genes: fig|6666666.1447716.peg.545 or fig|6666666.1447716.peg.3612

8. 2 amino 4 hydroxy 6 hydroxymethyl 7 8 dihydropteridine 4 aminobenzoate 2 amino 4 hydroxydihydropteridine 6 methenyltransferase (rxn02200_c0), EC 2.5.1.15
   ABEE + 6-hydroxymethyl dihydropterin <-> H2O + Dihydropteroate  (cytosol_0)
   Genes: fig|6666666.1447716.peg.545 or fig|6666666.1447716.peg.3612

9. GTP 8 9 hydrolase (rxn00302_c0), EC 3.5.4.16
   H2O + GTP -> Formamidopyrimidine nucleoside triphosphate  (cytosol_0)
   Genes: fig|6666666.1447716.peg.544

10. formamidopyrimidine nucleoside triphosphate amidohydrolase (rxn03419_c0), EC 3.5.4.16
   H2O + Formamidopyrimidine nucleoside triphosphate <-> Formate + H+ + 2,5-Diaminopyrimidine nucleoside triphosphate  (cytosol_0)
   Genes: fig|6666666.1447716.peg.544

11. 2 5 Diaminopyrimidine nucleoside triphosphate mutase (rxn03421_c0), EC 3.5.4.16
   2,5-Diaminopyrimidine nucleoside triphosphate <-> 2,5-Diamino-6-(5'-triphosphoryl-3',4'-trihydroxy-2'-oxopentyl)- amino-4-oxopyrimidine  (cytosol_0)
   Genes: fig|6666666.1447716.peg.544

12. 2 Amino 4 hydroxy 6 erythro 1 2 3 trihydroxypropyl dihydropteridine triphosphate hydrolase (rxn03174_c0), EC 3.5.4.16
   2,5-Diamino-6-(5'-triphosphoryl-3',4'-trihydroxy-2'-oxopentyl)- amino-4-oxopyrimidine -> H2O + 7,8-Dihydroneopterin 3'-triphosphate  (cytosol_0)
   Genes: fig|6666666.1447716.peg.544

13. 2 Amino 4 hydroxy 6 erythro 1 2 3 trihydroxypropyl dihydropteridine triphosphate phosphohydrolase alkaline optimum (rxn03167_c0), EC 3.1.3.1
   3 H2O + 7,8-Dihydroneopterin 3'-triphosphate -> 3 Phosphate + 3 H+ + Dihydroneopterin  (cytosol_0)
   Genes: fig|6666666.1447716.peg.88

14. 2 amino 4 hydroxy 6 D erythro 1 2 3 trihydroxypropyl 7 8 dihydropteridine glycolaldehyde lyase (rxn02504_c0), EC 4.1.2.25
   Dihydroneopterin <-> Glycolaldehyde + 6-hydroxymethyl dihydropterin  (cytosol_0)
   Genes: fig|6666666.1447716.peg.546

15. ATP 2 amino 4 hydroxy 6 hydroxymethyl 7 8 dihydropteridine 6 pyrophosphotransferase (rxn02503_c0), EC 2.7.6.3
   ATP + 6-hydroxymethyl dihydropterin <-> AMP + H+ + 2-Amino-4-hydroxy-6-hydroxymethyl-7-8-dihydropteridinediphosphate  (cytosol_0)
   Genes: fig|6666666.1447716.peg.547

Genes: fig|6666666.1447716.peg.545, fig|6666666.1447716.peg.3612, fig|6666666.1447716.peg.546, fig|6666666.1447716.peg.544, fig|6666666.1447716.peg.547, fig|6666666.1447716.peg.88, fig|6666666.1447716.peg.3367, fig|6666666.1447716.peg.742, fig|6666666.1447716.peg.36, fig|6666666.1447716.peg.1140, fig|6666666.1447716.peg.1624